Path2Models BMID000000142030: Selenocompound metabolism
Organism: Prochlorococcus marinus (strain MIT 9515)
10 reactions and 9 genes.
The model assigns no subsystems; reactions are grouped by the KEGG pathway of their KEGG reaction, so a group may be only a fragment of its pathway. Arrows are two-way because the pipeline did not curate directions.

reaction | equation | compartment | EC | gene rule | PMID
Hydrogen selenide:NADP+ oxidoreductase | 2 H(+) + 3 H2O + 3 NADP(+) + hydrogen selenide <=> 5 H(+) + selenous acid + 3 NADPH | intracellular | 1.8.1.2, 1.8.1.9 | P9515_RS01175 [P9515_02401] or trxB [P9515_13151] | -
ATP:selenide, water phosphotransferase | H2O + ATP + hydrogen selenide <=> H(+) + selenophosphate + AMP + phosphate | intracellular | 2.7.9.3 | selD [P9515_03351] | -
L-selenocysteine selenide-lyase (L-alanine-forming) | H(+) + L-alanine zwitterion + an oxidized electron acceptor + hydrogen selenide <=> AH2 + L-selenocysteine zwitterion | intracellular | 4.4.1.16 | P9515_RS00385 [P9515_00791] | -
O-phosphorylhomoserine:selenocysteine Se-(3-amino-3-carboxypropyl)transferase | H(+) + O-phosphonato-L-homoserine(2-) + L-selenocysteine zwitterion <=> H(+) + L-selenocystathionine + phosphate | intracellular | 2.5.1.-, 2.5.1.48 | P9515_RS02315 [P9515_04691] or P9515_RS02320 [P9515_04701] | -
O4-succinyl-L-homoserine:L-selenocysteine Se-(3-amino-3-carboxypropyl)transferase | H(+) + L-selenocystathionine + succinate(2-) <=> L-selenocysteine zwitterion + O-succinyl-L-homoserinate(1-) | intracellular | 2.5.1.48 | P9515_RS02315 [P9515_04691] or P9515_RS02320 [P9515_04701] | -
ATP:selenate adenylyltransferase | 2 H(+) + selenic acid + ATP <=> 2 H(+) + diphosphate(3-) + adenosine 5'-phosphoselenate | intracellular | 2.7.7.4 | sat [P9515_02591] | -
Selenomethionine:tRNAMet ligase (AMP-forming) | diphosphate(3-) + AMP + Sem-tRNA(Met) <=> L-selenomethionine + ATP + tRNA(Met) | intracellular | 6.1.1.10 | P9515_RS04615 [P9515_09481] | -
5-methyltetrahydropteroyltri-L-glutamate:L-selenohomocysteine Se-methyltransferase | 5 H(+) + L-selenomethionine + tetrahydropteroyltri-L-glutamate(4-) <=> 5 H(+) + selenohomocysteine + 5-methyltetrahydropteroyltri-L-glutamate(4-) | intracellular | 2.1.1.13, 2.1.1.14 | metH [P9515_09591] | -
Se-methyl-L-selenocysteine methaneselenol-lyase (deaminating; pyruvate-forming) | H2O + Se-methyl-L-selenocysteine zwitterion <=> NH4(+) + pyruvate + methylselenol | intracellular | 4.4.1.16 | P9515_RS00385 [P9515_00791] | -
methaneselenol:NADP+ oxidoreductase | 2 H2O + 2 NADP(+) + methylselenol <=> 2 H(+) + Methylselenic acid + 2 NADPH | intracellular | 1.8.1.9 | P9515_RS01175 [P9515_02401] or trxB [P9515_13151] | -